# Fatty acid metabolism - Thermotoga sp. RQ2
KEGG pathway trq01212
Organism: Thermotoga sp. RQ2 (Prokaryotes > Bacteria > Thermotogota > Thermotoga)
Projected from a reference pathway through KEGG orthologs, so not all of it need apply to this organism.
Class: Pathway map

Fatty acid biosynthesis, elongation (module M00083, complete in this genome):
Step 1: Acetyl-[acyl-carrier protein] + Malonyl-[acyl-carrier protein] => Acetoacetyl-[acp]. Acetyl-[acyl-carrier protein] + Malonyl-[acyl-carrier protein] <=> Acetoacetyl-[acp] + CO2 + Acyl-carrier protein (R04355, EC 2.3.1.179). Catalysed by 3-oxoacyl-[acyl-carrier-protein] synthase II: TRQ2_0124.
Step 2: Acetoacetyl-[acp] => (3R)-3-Hydroxybutanoyl-[acyl-carrier protein]. (3R)-3-Hydroxybutanoyl-[acyl-carrier protein] + NADP+ <=> Acetoacetyl-[acp] + NADPH + H+ (R04533, EC 1.1.1.100). Catalysed by 3-oxoacyl-[acyl-carrier protein] reductase: TRQ2_1110, TRQ2_1646.
Step 3: (3R)-3-Hydroxybutanoyl-[acyl-carrier protein] => But-2-enoyl-[acyl-carrier protein]. (3R)-3-Hydroxybutanoyl-[acyl-carrier protein] <=> But-2-enoyl-[acyl-carrier protein] + H2O (R04428, EC 4.2.1.59). Catalysed by 3-hydroxyacyl-[acyl-carrier-protein] dehydratase: TRQ2_0125.
Step 4: But-2-enoyl-[acyl-carrier protein] => Butyryl-[acp]. Butyryl-[acp] + NAD+ <=> But-2-enoyl-[acyl-carrier protein] + NADH + H+ (R04429, EC 1.3.1.9). Catalysed by enoyl-[acyl-carrier protein] reductase II: TRQ2_0126.
Step 5: Butyryl-[acp] + Malonyl-[acyl-carrier protein] => 3-Oxohexanoyl-[acp]. Butyryl-[acp] + Malonyl-[acyl-carrier protein] <=> 3-Oxohexanoyl-[acp] + CO2 + Acyl-carrier protein (R04952, EC 2.3.1.179). Catalysed by 3-oxoacyl-[acyl-carrier-protein] synthase II: TRQ2_0124.
Step 6: 3-Oxohexanoyl-[acp] => (3R)-3-Hydroxyhexanoyl-[acyl-carrier protein]. (3R)-3-Hydroxyhexanoyl-[acyl-carrier protein] + NADP+ <=> 3-Oxohexanoyl-[acp] + NADPH + H+ (R04953, EC 1.1.1.100). Catalysed by 3-oxoacyl-[acyl-carrier protein] reductase: TRQ2_1110, TRQ2_1646.
Step 7: (3R)-3-Hydroxyhexanoyl-[acyl-carrier protein] => trans-Hex-2-enoyl-[acp]. (3R)-3-Hydroxyhexanoyl-[acyl-carrier protein] <=> trans-Hex-2-enoyl-[acp] + H2O (R04954, EC 4.2.1.59). Catalysed by 3-hydroxyacyl-[acyl-carrier-protein] dehydratase: TRQ2_0125.
Step 8: trans-Hex-2-enoyl-[acp] => Hexanoyl-[acp]. Hexanoyl-[acp] + NAD+ <=> trans-Hex-2-enoyl-[acp] + NADH + H+ (R04955, EC 1.3.1.9). Catalysed by enoyl-[acyl-carrier protein] reductase II: TRQ2_0126.
Step 9: Hexanoyl-[acp] + Malonyl-[acyl-carrier protein] => 3-Oxooctanoyl-[acp]. Hexanoyl-[acp] + Malonyl-[acyl-carrier protein] <=> 3-Oxooctanoyl-[acp] + CO2 + Acyl-carrier protein (R04957, EC 2.3.1.179). Catalysed by 3-oxoacyl-[acyl-carrier-protein] synthase II: TRQ2_0124.
Step 10: 3-Oxooctanoyl-[acp] => (3R)-3-Hydroxyoctanoyl-[acyl-carrier protein]. (3R)-3-Hydroxyoctanoyl-[acyl-carrier protein] + NADP+ <=> 3-Oxooctanoyl-[acp] + NADPH + H+ (R04536, EC 1.1.1.100). Catalysed by 3-oxoacyl-[acyl-carrier protein] reductase: TRQ2_1110, TRQ2_1646.
Step 11: (3R)-3-Hydroxyoctanoyl-[acyl-carrier protein] => trans-Oct-2-enoyl-[acp]. (3R)-3-Hydroxyoctanoyl-[acyl-carrier protein] <=> trans-Oct-2-enoyl-[acp] + H2O (R04537, EC 4.2.1.59). Catalysed by 3-hydroxyacyl-[acyl-carrier-protein] dehydratase: TRQ2_0125.
Step 12: trans-Oct-2-enoyl-[acp] => Octanoyl-[acp]. Octanoyl-[acp] + NAD+ <=> trans-Oct-2-enoyl-[acp] + NADH + H+ (R04958, EC 1.3.1.9). Catalysed by enoyl-[acyl-carrier protein] reductase II: TRQ2_0126.
Step 13: Octanoyl-[acp] + Malonyl-[acyl-carrier protein] => 3-Oxodecanoyl-[acp]. Octanoyl-[acp] + Malonyl-[acyl-carrier protein] <=> 3-Oxodecanoyl-[acp] + CO2 + Acyl-carrier protein (R04960, EC 2.3.1.179). Catalysed by 3-oxoacyl-[acyl-carrier-protein] synthase II: TRQ2_0124.
Step 14: 3-Oxodecanoyl-[acp] => (3R)-3-Hydroxydecanoyl-[acyl-carrier protein]. (3R)-3-Hydroxydecanoyl-[acyl-carrier protein] + NADP+ <=> 3-Oxodecanoyl-[acp] + NADPH (R04534, EC 1.1.1.100). Catalysed by 3-oxoacyl-[acyl-carrier protein] reductase: TRQ2_1110, TRQ2_1646.
Step 15: (3R)-3-Hydroxydecanoyl-[acyl-carrier protein] => trans-Dec-2-enoyl-[acp]. (3R)-3-Hydroxydecanoyl-[acyl-carrier protein] <=> trans-Dec-2-enoyl-[acp] + H2O (R04535, EC 4.2.1.59). Catalysed by 3-hydroxyacyl-[acyl-carrier-protein] dehydratase: TRQ2_0125.
Step 16: trans-Dec-2-enoyl-[acp] => Decanoyl-[acp]. Decanoyl-[acp] + NAD+ <=> trans-Dec-2-enoyl-[acp] + NADH + H+ (R04961, EC 1.3.1.9). Catalysed by enoyl-[acyl-carrier protein] reductase II: TRQ2_0126.
Step 17: Decanoyl-[acp] + Malonyl-[acyl-carrier protein] => 3-Oxododecanoyl-[acp]. Decanoyl-[acp] + Malonyl-[acyl-carrier protein] <=> 3-Oxododecanoyl-[acp] + CO2 + Acyl-carrier protein (R04963, EC 2.3.1.179). Catalysed by 3-oxoacyl-[acyl-carrier-protein] synthase II: TRQ2_0124.
Step 18: 3-Oxododecanoyl-[acp] => (3R)-3-Hydroxydodecanoyl-[acyl-carrier protein]. (3R)-3-Hydroxydodecanoyl-[acyl-carrier protein] + NADP+ <=> 3-Oxododecanoyl-[acp] + NADPH + H+ (R04964, EC 1.1.1.100). Catalysed by 3-oxoacyl-[acyl-carrier protein] reductase: TRQ2_1110, TRQ2_1646.
Step 19: (3R)-3-Hydroxydodecanoyl-[acyl-carrier protein] => trans-Dodec-2-enoyl-[acp]. (3R)-3-Hydroxydodecanoyl-[acyl-carrier protein] <=> trans-Dodec-2-enoyl-[acp] + H2O (R04965, EC 4.2.1.59). Catalysed by 3-hydroxyacyl-[acyl-carrier-protein] dehydratase: TRQ2_0125.
Step 20: trans-Dodec-2-enoyl-[acp] => Dodecanoyl-[acyl-carrier protein]. Dodecanoyl-[acyl-carrier protein] + NAD+ <=> trans-Dodec-2-enoyl-[acp] + NADH + H+ (R04724, EC 1.3.1.9). Catalysed by enoyl-[acyl-carrier protein] reductase II: TRQ2_0126.
Step 21: Dodecanoyl-[acyl-carrier protein] + Malonyl-[acyl-carrier protein] => 3-Oxotetradecanoyl-[acp]. Dodecanoyl-[acyl-carrier protein] + Malonyl-[acyl-carrier protein] <=> 3-Oxotetradecanoyl-[acp] + CO2 + Acyl-carrier protein (R04726, EC 2.3.1.179). Catalysed by 3-oxoacyl-[acyl-carrier-protein] synthase II: TRQ2_0124.
Step 22: 3-Oxotetradecanoyl-[acp] => (3R)-3-Hydroxytetradecanoyl-[acyl-carrier protein]. (3R)-3-Hydroxytetradecanoyl-[acyl-carrier protein] + NADP+ <=> 3-Oxotetradecanoyl-[acp] + NADPH + H+ (R04566, EC 1.1.1.100). Catalysed by 3-oxoacyl-[acyl-carrier protein] reductase: TRQ2_1110, TRQ2_1646.
Step 23: (3R)-3-Hydroxytetradecanoyl-[acyl-carrier protein] => trans-Tetradec-2-enoyl-[acp]. (3R)-3-Hydroxytetradecanoyl-[acyl-carrier protein] <=> trans-Tetradec-2-enoyl-[acp] + H2O (R04568, EC 4.2.1.59). Catalysed by 3-hydroxyacyl-[acyl-carrier-protein] dehydratase: TRQ2_0125.
Step 24: trans-Tetradec-2-enoyl-[acp] => Tetradecanoyl-[acp]. Tetradecanoyl-[acp] + NAD+ <=> trans-Tetradec-2-enoyl-[acp] + NADH + H+ (R04966, EC 1.3.1.9). Catalysed by enoyl-[acyl-carrier protein] reductase II: TRQ2_0126.
Step 25: Tetradecanoyl-[acp] + Malonyl-[acyl-carrier protein] => 3-Oxohexadecanoyl-[acp]. Tetradecanoyl-[acp] + Malonyl-[acyl-carrier protein] <=> 3-Oxohexadecanoyl-[acp] + CO2 + Acyl-carrier protein (R04968, EC 2.3.1.179). Catalysed by 3-oxoacyl-[acyl-carrier-protein] synthase II: TRQ2_0124.
Step 26: 3-Oxohexadecanoyl-[acp] => (3R)-3-Hydroxypalmitoyl-[acyl-carrier protein]. (3R)-3-Hydroxypalmitoyl-[acyl-carrier protein] + NADP+ <=> 3-Oxohexadecanoyl-[acp] + NADPH + H+ (R04543, EC 1.1.1.100). Catalysed by 3-oxoacyl-[acyl-carrier protein] reductase: TRQ2_1110, TRQ2_1646.
Step 27: (3R)-3-Hydroxypalmitoyl-[acyl-carrier protein] => trans-Hexadec-2-enoyl-[acp]. (3R)-3-Hydroxypalmitoyl-[acyl-carrier protein] <=> trans-Hexadec-2-enoyl-[acp] + H2O (R04544, EC 4.2.1.59). Catalysed by 3-hydroxyacyl-[acyl-carrier-protein] dehydratase: TRQ2_0125.
Step 28: trans-Hexadec-2-enoyl-[acp] => Hexadecanoyl-[acp]. Hexadecanoyl-[acp] + NAD+ <=> trans-Hexadec-2-enoyl-[acp] + NADH + H+ (R04969, EC 1.3.1.9). Catalysed by enoyl-[acyl-carrier protein] reductase II: TRQ2_0126.

Further reactions:
* Malonyl-CoA => Malonyl-[acyl-carrier protein]. Malonyl-CoA + Acyl-carrier protein <=> CoA + Malonyl-[acyl-carrier protein] (R01626, EC 2.3.1.39). Catalysed by [acyl-carrier-protein] S-malonyltransferase: TRQ2_0128.
* Hexadecanoyl-[acp] => 3-Oxostearoyl-[acp]. Hexadecanoyl-[acp] + Malonyl-[acyl-carrier protein] <=> 3-Oxostearoyl-[acp] + Acyl-carrier protein + CO2 (R07762, EC 2.3.1.179). Catalysed by 3-oxoacyl-[acyl-carrier-protein] synthase II: TRQ2_0124.
* 3-Oxostearoyl-[acp] => (3R)-3-Hydroxyoctadecanoyl-[acyl-carrier protein]. 3-Oxostearoyl-[acp] + NADPH + H+ <=> (3R)-3-Hydroxyoctadecanoyl-[acyl-carrier protein] + NADP+ (R07763, EC 1.1.1.100). Catalysed by 3-oxoacyl-[acyl-carrier protein] reductase: TRQ2_1110, TRQ2_1646.
* (3R)-3-Hydroxyoctadecanoyl-[acyl-carrier protein] => (2E)-Octadecenoyl-[acp]. (3R)-3-Hydroxyoctadecanoyl-[acyl-carrier protein] <=> (2E)-Octadecenoyl-[acp] + H2O (R07764, EC 2.3.1.-, 4.2.1.-). Catalysed by 3-hydroxyacyl-[acyl-carrier-protein] dehydratase: TRQ2_0125.
* (2E)-Octadecenoyl-[acp] => Octadecanoyl-[acyl-carrier protein]. (2E)-Octadecenoyl-[acp] + NADH + H+ <=> Octadecanoyl-[acyl-carrier protein] + NAD+ (R07765, EC 1.3.1.9). Catalysed by enoyl-[acyl-carrier protein] reductase II: TRQ2_0126.

Modules complete in this genome:
* Fatty acid biosynthesis, elongation (M00083)
